D-Alanine metabolism in Streptomyces bingchenggensis (strain BCW-1)
Subsystem of Path2Models BMID000000140313, a genome-scale metabolic model of Streptomyces bingchenggensis (strain BCW-1). It holds 3 reactions and 5 genes.
The model assigns no subsystems; reactions are grouped by the KEGG pathway of their KEGG reaction, so a group may be only a fragment of its pathway. Arrows are two-way because the pipeline did not curate directions.

- H(+) + D-alanyl-D-alanine + ADP + phosphate ⇌ 2 D-alanine zwitterion + ATP in the intracellular. D-alanine:D-alanine ligase (ADP-forming) (EC 6.3.2.4), encoded by SBI_03503 or MetaCyc_GHKA_3520_MONOMER.
- D-alanine zwitterion ⇌ L-alanine zwitterion in the intracellular. alanine racemase (EC 5.1.1.1), encoded by SBI_06244 or MetaCyc_GHKA_6305_MONOMER.
- pyruvate + D-glutamate ⇌ D-alanine zwitterion + 2-oxoglutarate in the intracellular. D-Alanine:2-oxoglutarate aminotransferase (EC 2.6.1.21), encoded by MetaCyc_GHKA_2431_MONOMER.